One subsystem of KBase model GCF_000023205.1, a genome-scale metabolic model of Micrococcus luteus NCTC 2665: 18 reactions and 15 genes.
The model file names no subsystems; reactions are grouped by the subsystem or pathway that their identifiers have in BiGG, VMH, KEGG or MetaCyc, so a group may be only a fragment of its pathway.

1. Urea transport via facilitate diffusion
   Urea [extracellular space] ⇌ Urea [cytosol]
   Genes: MLUT_RS13300

2. Na+/glutamate symport
   L-Glutamate [extracellular space] + Na+ [extracellular space] ⇌ L-Glutamate [cytosol] + Na+ [cytosol]
   Genes: MLUT_RS19755 or MLUT_RS18985

3. nonpolar-amino-acid-transporting ATPase, EC 3.6.3.22
   H2O [cytosol] + ATP [cytosol] + L-Methionine [extracellular space] → ADP [cytosol] + Phosphate [cytosol] + L-Methionine [cytosol] + H+ [cytosol]
   Genes: MLUT_RS16780 and MLUT_RS16785

4. ethanesulfonate transport via ABC system
   H2O [cytosol] + ATP [cytosol] + ethanesulfonate [extracellular space] → ADP [cytosol] + Phosphate [cytosol] + H+ [cytosol] + ethanesulfonate [cytosol]
   Genes: MLUT_RS12790

5. ATP phosphohydrolase (taurine-importing), EC 3.6.3.36, 3.A.1.17.-
   H2O [cytosol] + ATP [cytosol] + Taurine [extracellular space] → ADP [cytosol] + Phosphate [cytosol] + H+ [cytosol] + Taurine [cytosol]
   Genes: MLUT_RS12790

6. D-methionine transport via ABC system, EC 7.4.2.j
   H2O [cytosol] + ATP [cytosol] + D-Methionine [extracellular space] → ADP [cytosol] + Phosphate [cytosol] + H+ [cytosol] + D-Methionine [cytosol]
   Genes: MLUT_RS16780 and MLUT_RS16785

7. ATP phosphohydrolase (disaccharide-importing), EC 3.6.3.18
   H2O [cytosol] + ATP [cytosol] + Amylotriose [extracellular space] → ADP [cytosol] + Phosphate [cytosol] + H+ [cytosol] + Amylotriose [cytosol]
   Genes: MLUT_RS22655 and MLUT_RS22660 and MLUT_RS13845 and MLUT_RS13855 and MLUT_RS22665

8. Maltose-ABC transport, EC 3.6.3.18, 3.6.3.19, 3.A.1.1.-
   H2O [cytosol] + ATP [cytosol] + Maltose [extracellular space] → ADP [cytosol] + Phosphate [cytosol] + H+ [cytosol] + Maltose [cytosol]
   Genes: MLUT_RS13855 or (MLUT_RS22660 and MLUT_RS13845 and MLUT_RS22665 and MLUT_RS22655)

9. Isethionate transport via ABC system
   H2O [cytosol] + ATP [cytosol] + Isethionate [extracellular space] → ADP [cytosol] + Phosphate [cytosol] + H+ [cytosol] + Isethionate [cytosol]
   Genes: MLUT_RS12790

10. butanesulfonate transport via ABC system
   H2O [cytosol] + ATP [cytosol] + butanesulfonate [extracellular space] → ADP [cytosol] + Phosphate [cytosol] + H+ [cytosol] + butanesulfonate [cytosol]
   Genes: MLUT_RS12790

11. Glycine betaine transport via ABC system, EC 3.A.1.12.-
   H2O [cytosol] + ATP [cytosol] + BET [extracellular space] → ADP [cytosol] + Phosphate [cytosol] + H+ [cytosol] + BET [cytosol]
   Genes: MLUT_RS19365

12. formate transport in via proton symport
   Formate [extracellular space] + H+ [extracellular space] ⇌ Formate [cytosol] + H+ [cytosol]
   Genes: MLUT_RS19480

13. nonpolar-amino-acid-transporting ATPase, EC 3.6.3.22
   H2O [cytosol] + ATP [cytosol] + L-Proline [extracellular space] → ADP [cytosol] + Phosphate [cytosol] + H+ [cytosol] + L-Proline [cytosol]
   Genes: MLUT_RS19365

14. sulfoacetate transport via ABC system
   H2O [cytosol] + ATP [cytosol] + Sulfoacetate [extracellular space] → ADP [cytosol] + Phosphate [cytosol] + H+ [cytosol] + Sulfoacetate [cytosol]
   Genes: MLUT_RS12790

15. maltohexaose transport via ABC system
   H2O [cytosol] + ATP [cytosol] + Maltohexaose [extracellular space] → ADP [cytosol] + Phosphate [cytosol] + H+ [cytosol] + Maltohexaose [cytosol]
   Genes: (MLUT_RS22660 and MLUT_RS13845) or MLUT_RS22655 or MLUT_RS13855 or MLUT_RS22665

16. methanesulfonate transport via ABC system
   H2O [cytosol] + ATP [cytosol] + methanesulfonate [extracellular space] → ADP [cytosol] + Phosphate [cytosol] + H+ [cytosol] + methanesulfonate [cytosol]
   Genes: MLUT_RS12790

17. thiamine transport via ABC system, EC 7.6.2.p
   H2O [cytosol] + ATP [cytosol] + Thiamin [extracellular space] → ADP [cytosol] + Phosphate [cytosol] + H+ [cytosol] + Thiamin [cytosol]
   Genes: MLUT_RS21195 and MLUT_RS21200

18. manganese transport in via proton symport, EC 2.A.55.-.-
   Mn2+ [extracellular space] + H+ [extracellular space] → Mn2+ [cytosol] + H+ [cytosol]

Subsystem: Transport, Inner Membrane